AGORA2 Salmonella enterica subsp enterica serovar Agona str 42 E 09: N-glycan degradation
Organism: Salmonella enterica subsp enterica serovar Agona str 42 E 09
8 reactions and 8 genes.

1. alpha-L-fucoside fucohydrolase
   alpha-L-Fucoside + H2O <-> L-fucose + alcohol  (cytosol)
   Genes: WP_000024783.1

2. CMP-N-acetylneuraminate:alpha-N-acetylneuraminyl-2,3-beta-D-galactoside alpha-2,8-N-acetylneuraminyltransferase
   CMP-N-acetyl-beta-neuraminate(2-) + alpha-N-acetylneuraminosyl-(2->3)-beta-D-galactosyl-(1->4)-beta-D-glucosylceramide(1-) <-> CMP + GD3 + H+  (cytosol)
   Genes: WP_000348074.1 or SA42_RS21300

3. CMP-N-acetylneuraminate:alpha-N-acetylneuraminyl-2,3-beta-D-galactoside alpha-2,8-N-acetylneuraminyltransferase
   alpha-N-Acetylneuraminyl-2,3-beta-D-galactosyl-R + CMP-N-acetyl-beta-neuraminate(2-) <-> alpha-N-Acetylneuraminyl-2,8-alpha-N-acetylneuraminyl-2,3-beta-D- galactosyl-R + CMP + H+  (cytosol)
   Genes: SA42_RS21300 or WP_000348074.1

4. Acylneuraminyl hydrolase
   N-acetylneuraminate + GT1b <-> GQ1 + H2O  (cytosol)
   Genes: WP_000871527.1

5. Acylneuraminyl hydrolase
   N-acetylneuraminate + D-galactosyl-N-acylsphingosine + H+ <-> N-Acetylneuraminyl-Galactosylceramide + H2O  (cytosol)
   Genes: WP_000871527.1

6. beta-L-galactose-1-phosphate phosphohydrolase
   D-galactopyranose 1-phosphate + H2O <-> L-Galactose + phosphate  (cytosol)
   Genes: WP_000830109.1

7. Dolichyl-beta-D-mannosyl-phosphate dolichylphosphohydrolase
   Dolichyl phosphate D-mannose, human liver homolog + 10 H2O <-> dolichyl phosphate(2-) + 10 H+ + 10 D-Mannose  (cytosol)
   Genes: WP_000595626.1

8. UDP-alpha-D-galactose:D-galactosyl-(1->4)-beta-D-glucosyl-R 3-beta-galactosyltransferase
   D-Galactosyl-1,4-beta-D-glucosyl-R + UDP-D-galactose(2-) <-> D-Galactosyl-1,3-beta-D-galactosyl-1,4-beta-D-glucosyl-R + H+ + UDP  (cytosol)
   Genes: SA42_RS23955 or WP_000741214.1

Genes: WP_000024783.1, WP_000348074.1, SA42_RS21300, WP_000871527.1, WP_000830109.1, WP_000595626.1, SA42_RS23955, WP_000741214.1